EMBL GEMs Caulobacter crescentus NA1000: Murein Recycling
Organism: Caulobacter crescentus NA1000
27 reactions and 18 genes.
The model file names no subsystems; reactions are grouped by the subsystem or pathway that their identifiers have in BiGG, VMH, KEGG or MetaCyc, so a group may be only a fragment of its pathway.

reaction | equation | compartment | EC | gene rule | PMID
ALAALAD: D-alanine-D-alanine dipeptidase | D-Alanyl-D-alanine + H2O => 2 D-Alanine | cytosol | 3.4.13.22 | CCNA_02356 [YP_002517729_1] | -
MDDEP4pp: Murein D,D-endopeptidase (murein4px4px4p) (periplasm) | H2O + Three disacharide linked murein units (tetrapeptide crosslinked tetrapeptide (A2pm->D-ala) & tetrapeptide corsslinked tetrapeptide (A2pm->D-ala)) (middle of chain) => Three disacharide linked murein units (tetrapeptide crosslinked tetrapeptide (A2pm->D-ala), one uncrosslinked tetrapaptide) (middle of chain) | periplasm | - | - | -
MLTGY4pp: Murein lytic transglycosylase (murein4px4p4p) (periplasm) | Three disacharide linked murein units (tetrapeptide crosslinked tetrapeptide (A2pm->D-ala), one uncrosslinked tetrapaptide) (middle of chain) => N-Acetyl-D-glucosamine(anhydrous)N-Acetylmuramyl-tetrapeptide + Two disacharide linked murein units, tetrapeptide corsslinked tetrapeptide (A2pm->D-ala) (middle of chain) | periplasm | - | sdpA [YP_002516625_1] or sdpC [YP_002517871_1] or CCNA_03431 [YP_002518804_1] or CCNA_03856 [YP_002519229_1] | -
AGM4PApp: N-Acetyl-D-glucosamine(anhydrous)N-Acetylmuramyl-tetrapeptide amidase (periplasm) | N-Acetyl-D-glucosamine(anhydrous)N-Acetylmuramyl-tetrapeptide + H2O => L-alanine-D-glutamate-meso-2,6-diaminoheptanedioate-D-alanine + N-Acetyl-D-glucosamine(anhydrous)N-Acetylmuramic acid | periplasm | - | amiC [YP_002517325_3] | -
AGMt2pp: GlcNAc-anhMurNAc transport in via proton symport (periplasm) | N-Acetyl-D-glucosamine(anhydrous)N-Acetylmuramic acid [periplasm] + H+ [periplasm] => N-Acetyl-D-glucosamine(anhydrous)N-Acetylmuramic acid [cytosol] + H+ [cytosol] | several | - | CCNA_00136 [YP_002515511_1] | -
AGMH: N-Acetyl-D-glucosamine(anhydrous)N-Acetylmuramyl beta -1,4-N-acetylglucosaminidase | N-Acetyl-D-glucosamine(anhydrous)N-Acetylmuramic acid + H2O => N-Acetyl-D-glucosamine + 1,6-anhydrous-N-Acetylmuramate | cytosol | - | CCNA_02085 [YP_002517458_1] or CCNA_02369 [YP_002517742_2] | -
ACGAMK: N-acetylglucosamine kinase | N-Acetyl-D-glucosamine + ATP => N-Acetyl-D-glucosamine 6-phosphate + ADP + H+ | cytosol | 2.7.1.59 | - | -
ANHMK: 1,6-anhydrous-N-Acetylmuramate kinase | 1,6-anhydrous-N-Acetylmuramate + ATP + H2O => N-acetylmuramate 6-phosphate + ADP + H+ | cytosol | - | CCNA_01945 [YP_002517318_2] | -
AGM4Pt2pp: GlcNAc-anhMurNAc tetrapeptide transport in via proton symport (periplasm) | N-Acetyl-D-glucosamine(anhydrous)N-Acetylmuramyl-tetrapeptide [periplasm] + H+ [periplasm] => N-Acetyl-D-glucosamine(anhydrous)N-Acetylmuramyl-tetrapeptide [cytosol] + H+ [cytosol] | several | - | CCNA_00136 [YP_002515511_1] | -
AGM4PA: N-Acetyl-D-glucosamine(anhydrous)N-Acetylmuramyl-tetrapeptide amidase | N-Acetyl-D-glucosamine(anhydrous)N-Acetylmuramyl-tetrapeptide + H2O => L-alanine-D-glutamate-meso-2,6-diaminoheptanedioate-D-alanine + N-Acetyl-D-glucosamine(anhydrous)N-Acetylmuramic acid | cytosol | - | CCNA_02650 [YP_002518023_1] | -
4PCP: Tetrapeptide L,D-carboxypeptidase | L-alanine-D-glutamate-meso-2,6-diaminoheptanedioate-D-alanine + H2O => L-alanine-D-glutamate-meso-2,6-diaminoheptanedioate + D-Alanine | cytosol | - | - | -
LADGMDH: L-alanyl-gamma-D-glutamyl-meso-diaminopimelate hydrolase | L-alanine-D-glutamate-meso-2,6-diaminoheptanedioate + H2O => Meso-2,6-Diaminoheptanedioate + L-alanine-D-glutamate | cytosol | - | - | -
ALAGLUE: L-alanyl-gamma-glutamate epimerase | L-alanine-D-glutamate <=> L-alanine-L-glutamate | cytosol | 5.1.1.20 | CCNA_03211 [YP_002518584_1] | -
LALGP: L-alanyl-gamma-L-glutamate peptidase | L-alanine-L-glutamate + H2O => L-Alanine + L-Glutamate | cytosol | 3.4.13.18 | - | -
UM3PL: UDP-N-acetylmuramate:L-alanyl-gamma-D-glutamyl-meso-diaminopimelate ligase | L-alanine-D-glutamate-meso-2,6-diaminoheptanedioate + ATP + UDP-N-acetylmuramate => ADP + H+ + Phosphate + UDP-N-acetylmuramoyl-L-alanyl-D-gamma-glutamyl-meso-2,6-diaminopimelate | cytosol | - | - | -
AGM4PH: N-Acetyl-D-glucosamine(anhydrous)N-Acetylmuramyl-tetrapeptide beta -1,4-N-acetylglucosaminidase | N-Acetyl-D-glucosamine(anhydrous)N-Acetylmuramyl-tetrapeptide + H2O => N-Acetyl-D-glucosamine + 1,6-anhydrous-N-Acetylmuramyl-tetrapeptide | cytosol | - | CCNA_02085 [YP_002517458_1] or CCNA_02369 [YP_002517742_2] | -
AM4PA: Anhydrous-N-Acetylmuramyl-tetrapeptide amidase | 1,6-anhydrous-N-Acetylmuramyl-tetrapeptide + H2O => L-alanine-D-glutamate-meso-2,6-diaminoheptanedioate-D-alanine + 1,6-anhydrous-N-Acetylmuramate | cytosol | - | CCNA_02650 [YP_002518023_1] | -
MDDEP1pp: Murein D,D-endopeptidase (murein4px4p) (periplasm) | H2O + Two disacharide linked murein units, tetrapeptide corsslinked tetrapeptide (A2pm->D-ala) (middle of chain) => Two linked disacharide tetrapeptide murein units (uncrosslinked, middle of chain) | periplasm | - | - | -
MLTGY1pp: Murein lytic transglycosylase (murein4p4p) (periplasm) | Two linked disacharide tetrapeptide murein units (uncrosslinked, middle of chain) => 2 N-Acetyl-D-glucosamine(anhydrous)N-Acetylmuramyl-tetrapeptide | periplasm | - | sdpA [YP_002516625_1] or sdpC [YP_002517871_1] or CCNA_03431 [YP_002518804_1] or CCNA_03856 [YP_002519229_1] | -
MLDEP2pp: Murein L,D-endopeptidase (murein5px3p) (periplasm) | H2O + Two disacharide linked murein units, pentapeptide corsslinked tripeptide (A2pm->A2pm) (middle of chain) => Two linked disacharide pentapeptide and tripeptide murein units (uncrosslinked, middle of chain) | periplasm | - | CCNA_00921 [YP_002516294_1] or sppA [YP_002516349_3] or ldpA [YP_002517321_1] or CCNA_02661 [YP_002518034_1] or urtA [YP_002519053_1] or CCNA_03699 [YP_002519072_1] | -
MLTGY2pp: Murein lytic transglycosylase (murein4p3p) (periplasm) | Two linked disacharide tetrapeptide and tripeptide murein units (uncrosslinked, middle of chain) => N-Acetyl-D-glucosamine(anhydrous)N-Acetylmuramyl-tripeptide + N-Acetyl-D-glucosamine(anhydrous)N-Acetylmuramyl-tetrapeptide | periplasm | - | sdpA [YP_002516625_1] or sdpC [YP_002517871_1] or CCNA_03431 [YP_002518804_1] or CCNA_03856 [YP_002519229_1] | -
AGM3PApp: N-Acetyl-D-glucosamine(anhydrous)N-Acetylmuramyl-tripeptide amidase (periplasm) | N-Acetyl-D-glucosamine(anhydrous)N-Acetylmuramyl-tripeptide + H2O => L-alanine-D-glutamate-meso-2,6-diaminoheptanedioate + N-Acetyl-D-glucosamine(anhydrous)N-Acetylmuramic acid | periplasm | - | amiC [YP_002517325_3] | -
AGM3Pt2pp: GlcNAc-anhMurNAc tripeptide transport in via proton symport (periplasm) | N-Acetyl-D-glucosamine(anhydrous)N-Acetylmuramyl-tripeptide [periplasm] + H+ [periplasm] => N-Acetyl-D-glucosamine(anhydrous)N-Acetylmuramyl-tripeptide [cytosol] + H+ [cytosol] | several | - | CCNA_00136 [YP_002515511_1] | -
AGM3PA: N-Acetyl-D-glucosamine(anhydrous)N-Acetylmuramyl-tripeptide amidase | N-Acetyl-D-glucosamine(anhydrous)N-Acetylmuramyl-tripeptide + H2O => L-alanine-D-glutamate-meso-2,6-diaminoheptanedioate + N-Acetyl-D-glucosamine(anhydrous)N-Acetylmuramic acid | cytosol | - | CCNA_02650 [YP_002518023_1] | -
AGM3PH: N-Acetyl-D-glucosamine(anhydrous)N-Acetylmuramyl-tripeptide beta -1,4-N-acetylglucosaminidase | N-Acetyl-D-glucosamine(anhydrous)N-Acetylmuramyl-tripeptide + H2O => N-Acetyl-D-glucosamine + 1,6-anhydrous-N-Acetylmuramyl-tripeptide | cytosol | - | CCNA_02085 [YP_002517458_1] or CCNA_02369 [YP_002517742_2] | -
AM3PA: Anhydrous-N-Acetylmuramyl-tripeptide amidase | 1,6-anhydrous-N-Acetylmuramyl-tripeptide + H2O => L-alanine-D-glutamate-meso-2,6-diaminoheptanedioate + 1,6-anhydrous-N-Acetylmuramate | cytosol | - | CCNA_02650 [YP_002518023_1] | -
MLTGY3pp: Murein lytic transglycosylase (murein3p3p) (periplasm) | Two linked disacharide tripeptide murein units (uncrosslinked, middle of chain) => 2 N-Acetyl-D-glucosamine(anhydrous)N-Acetylmuramyl-tripeptide | periplasm | - | sdpA [YP_002516625_1] or sdpC [YP_002517871_1] or CCNA_03431 [YP_002518804_1] or CCNA_03856 [YP_002519229_1] | -